Phenylalanine metabolism in Xenorhabdus bovienii (strain SS-2004)
Subsystem of Path2Models BMID000000141871, a genome-scale metabolic model of Xenorhabdus bovienii (strain SS-2004). It holds 21 reactions and 47 genes.
The model assigns no subsystems; reactions are grouped by the KEGG pathway of their KEGG reaction, so a group may be only a fragment of its pathway. Arrows are two-way because the pipeline did not curate directions.

- 2-oxoglutarate + L-phenylalanine ⇌ keto-phenylpyruvate + L-glutamate in the intracellular. L-Phenylalanine:2-oxoglutarate aminotransferase (EC 2.6.1.1, 2.6.1.24, 2.6.1.42, 2.6.1.5, 2.6.1.57, 2.6.1.58, 2.6.1.60, 2.6.1.7, 2.6.1.9), encoded by XBJ1_3911 or XBJ1_0918 or XBJ1_0796 or MetaCyc_GHLH_796_MONOMER or MetaCyc_GHLH_4115_MONOMER or MetaCyc_GHLH_3904_MONOMER. KEGG R00694.
- H2O + D-phenylalanine zwitterion + an oxidized electron acceptor ⇌ NH4(+) + keto-phenylpyruvate + AH2 in the intracellular. D-phenylalanine:acceptor oxidoreductase (deaminating) (EC 1.4.99.1), encoded by XBJ1_2456. KEGG R01374.
- H2O + NAD(+) + L-phenylalanine ⇌ H(+) + NADH(2-) + NH4(+) + keto-phenylpyruvate in the intracellular. L-phenylalanine:NAD+ oxidoreductase (deaminating) (EC 1.4.1.20, 1.4.1.9), encoded by XBJ1_0796 or XBJ1_0918 or XBJ1_3911. KEGG R00688.
- H2O + phenylacetaldehyde + NAD(+) ⇌ 2 H(+) + NADH(2-) + phenylacetate in the intracellular. Phenylacetaldehyde:NAD+ oxidoreductase (EC 1.2.1.39, 1.2.1.5), encoded by XBJ1_3555 or MetaCyc_GHLH_3553_MONOMER. KEGG R02536.
- H(+) + NADH(2-) + 3-oxoadipyl-CoA(5-) ⇌ 3-hydroxyadipyl-CoA + NAD(+) in the intracellular. (S)-3-hydroxyacyl-CoA:NAD+ oxidoreductase (EC 1.1.1.157, 1.1.1.35), encoded by XBJ1_0120 or XBJ1_2687 or XBJ1_0517 or XBJ1_2992 or MetaCyc_GHLH_513_MONOMER or MetaCyc_GHLH_2976_MONOMER. KEGG R06941.
- H2O + 2,3-didehydroadipoyl-CoA ⇌ 3-hydroxyadipyl-CoA in the intracellular. (3S)-3-hydroxyacyl-CoA hydro-lyase (EC 4.2.1.17), encoded by XBJ1_0122 or XBJ1_0517 or XBJ1_2992. KEGG R06942.
- H(+) + NADH(2-) + acetyl-CoA(4-) ⇌ CoA + acetaldehyde + NAD(+) in the intracellular. acetaldehyde:NAD+ oxidoreductase (CoA-acetylating) (EC 1.2.1.10), encoded by XBJ1_2430 or MetaCyc_GHLH_78_MONOMER. KEGG R00228.
- H(+) + NADH(2-) + phenylacetaldehyde ⇌ 2-phenylethanol + NAD(+) in the intracellular. Phenylethylalcohol:NAD+ oxidoreductase (EC 1.1.1.1, 1.1.1.90), encoded by MetaCyc_GHLH_2416_MONOMER or MetaCyc_GHLH_3889_MONOMER. KEGG R02611.
- diphosphate(3-) + AMP + phenylacetyl-CoA(4-) ⇌ CoA + ATP + phenylacetate in the intracellular. Phenylacetate:CoA ligase (EC 6.2.1.-, 6.2.1.30), encoded by XBJ1_0117 or XBJ1_0573 or MetaCyc_GHLH_114_MONOMER. KEGG R02539.
- H2O + phenylacetyl-CoA(4-) ⇌ H(+) + CoA + phenylacetate in the intracellular. R09840 (EC 3.1.2.-), encoded by XBJ1_0119. KEGG R09840.
- H2O + phenylacetaldehyde + NADP(+) ⇌ H(+) + H(+) + phenylacetate + NADPH in the intracellular. Aldehyde:NADP+ oxidoreductase (EC 1.2.1.39, 1.2.1.5), encoded by XBJ1_3555. KEGG R02537.
- H2O + dioxygen + L-phenylalanine ⇌ NH4(+) + keto-phenylpyruvate + hydrogen peroxide in the intracellular. L-Phenylalanine:oxygen oxidoreductase (deaminating) (EC 1.4.3.2), encoded by XBJ1_0796 or XBJ1_0918 or XBJ1_3911. KEGG R00689.
- pyruvate + L-phenylalanine ⇌ keto-phenylpyruvate + L-alanine zwitterion in the intracellular. L-phenylalanine:pyruvate aminotransferase (EC 2.6.1.58), encoded by XBJ1_0796 or XBJ1_0918 or XBJ1_3911. KEGG R00692.
- H(+) + keto-phenylpyruvate ⇌ CO(2) + phenylacetaldehyde in the intracellular. phenylpyruvate carboxy-lyase (phenylacetaldehyde-forming) (EC 4.1.1.-, 4.1.1.43), no gene assigned. KEGG R01377.
- oxepin-CoA ⇌ 2-(1,2-epoxy-1,2-dihydrophenyl)acetyl-CoA in the intracellular. 2-(1,2-epoxy-1,2-dihydrophenyl)acetyl-CoA isomerase (EC 5.3.3.18), encoded by XBJ1_0121 or MetaCyc_GHLH_118_MONOMER. KEGG R09837.
- H2O + 2-(1,2-epoxy-1,2-dihydrophenyl)acetyl-CoA + NADP(+) ⇌ H(+) + dioxygen + phenylacetyl-CoA(4-) + NADPH in the intracellular. phenylacetyl-CoA:oxygen oxidoreductase (1,2-epoxidizing) (EC 1.14.13.149), encoded by XBJ1_0123 or XBJ1_0124 or XBJ1_0125 or XBJ1_0126 or XBJ1_0127 or MetaCyc_GHLH_120_MONOMER. KEGG R09838.
- H2O + oxepin-CoA ⇌ 3-oxo-5,6-dehydrosuberyl-CoA semialdehyde in the intracellular. 2-oxepin-2(3H)-ylideneacetyl-CoA hydrolyase (EC 3.7.1.16), encoded by XBJ1_0128 or MetaCyc_GHLH_125_MONOMER. KEGG R09836.
- H2O + 3-oxo-5,6-dehydrosuberyl-CoA semialdehyde + NADP(+) ⇌ 2 H(+) + 3-oxo-5,6-dehydrosuberyl-CoA + NADPH in the intracellular. 3-oxo-5,6-dehydrosuberyl-CoA semialdehyde:NADP+ oxidoreductase (EC 1.17.1.7), encoded by XBJ1_0128 or MetaCyc_GHLH_125_MONOMER. KEGG R09820.
- CoA + 3-oxo-5,6-dehydrosuberyl-CoA ⇌ acetyl-CoA(4-) + 2,3-didehydroadipoyl-CoA in the intracellular. R09839, encoded by XBJ1_0118 or XBJ1_0121. KEGG R09839.
- CoA + 3-oxoadipyl-CoA(5-) ⇌ acetyl-CoA(4-) + succinyl-CoA(5-) in the intracellular. Succinyl-CoA:acetyl-CoA C-acyltransferase (EC 2.3.1.-, 2.3.1.16, 2.3.1.174), encoded by XBJ1_0118 or XBJ1_0516 or XBJ1_2993. KEGG R00829.
- H2O + ATP + L-phenylalanine ⇌ H(+) + diphosphate(3-) + AMP + D-phenylalanine zwitterion in the intracellular. L-Phenylalanine racemase (ATP-hydrolysing) (EC 5.1.1.11), encoded by MetaCyc_GHLH_307_MONOMER or MetaCyc_GHLH_540_MONOMER or MetaCyc_GHLH_774_MONOMER or MetaCyc_GHLH_1432_MONOMER or MetaCyc_GHLH_1952_MONOMER or MetaCyc_GHLH_1954_MONOMER or MetaCyc_GHLH_2138_MONOMER or MetaCyc_GHLH_2139_MONOMER or MetaCyc_GHLH_2684_MONOMER or MetaCyc_GHLH_2686_MONOMER. KEGG R00686.